Lactobacillus johnsonii strain 117k (Tjmoutinho/Lactobacillus), a genome-scale metabolic model of Lactobacillus johnsonii: subsystems with one or two reactions
The model file names no subsystems; reactions are grouped by the subsystem or pathway that their identifiers have in BiGG, VMH, KEGG or MetaCyc, so a group may be only a fragment of its pathway.

Limonene and pinene degradation
- H2O + NAD + trans-2-Methyl-5-isopropylhexa-2,5-dienal ⇌ NADH + 2 H+ + trans-2-Methyl-5-isopropylhexa-2,5-dienoic acid in the cytosol. trans-2-Methyl-5-isopropylhexa-2,5-dienal dehydrogenase (EC 1.2.1.-), encoded by 33959_._333_._peg_._36.
- H2O + NAD + cis-2-Methyl-5-isopropylhexa-2,5-dienal ⇌ NADH + 2 H+ + cis-2-Methyl-5-isopropylhexa-2,5-dienoic acid in the cytosol. cis-2-Methyl-5-isopropylhexa-2,5-dienal dehydrogenase (EC 1.2.1.-), encoded by 33959_._333_._peg_._36.

S-adenosyl-L-methionine cycle I
- S-Ribosylhomocysteine → Homocysteine + 4-5-dihydroxy-2-3-pentanedione in the cytosol. S-ribosylhomocysteine lyase (EC 4.4.1.21), encoded by 33959_._333_._peg_._1359.

Methane metabolism
- ATP + D-fructose-6-phosphate ⇌ ADP + H+ + D-fructose-1,6-bisphosphate in the cytosol. ATP:D-fructose-6-phosphate 1-phosphotransferase (EC 2.7.1.11), encoded by 33959_._333_._peg_._113 or (33959_._333_._peg_._1288 or 33959_._333_._peg_._1289).
- D-fructose-1,6-bisphosphate ⇌ Glycerone-phosphate + Glyceraldehyde3-phosphate in the cytosol. D-fructose-1,6-bisphosphate D-glyceraldehyde-3-phosphate-lyase (glycerone-phosphate-forming) (EC 4.1.2.13), encoded by 33959_._333_._peg_._895 or 33959_._333_._peg_._990.

Citrate cycle (TCA cycle)
- ATP + CoA + Citrate ⇌ ADP + Phosphate + Acetyl-CoA + Oxaloacetate in the cytosol. acetyl-CoA:oxaloacetate C-acetyltransferase [(pro-S)-carboxymethyl-forming, ADP-phosphorylating] (EC 2.3.3.8), encoded by 33959_._333_._peg_._724.
- L-Malate ⇌ H2O + Fumarate in the cytosol. (S)-malate hydro-lyase (fumarate-forming) (EC 4.2.1.2), encoded by 33959_._333_._peg_._705.

(aminomethyl)phosphonate degradation
- H2O + PPi → 2 Phosphate + H+ in the cytosol. diphosphate phosphohydrolase (EC 3.6.1.1), encoded by 33959_._333_._peg_._1741.

beta-Alanine metabolism
- H2O + N-Acetyl-beta-alanine ⇌ Acetate + beta-Alanine in the cytosol. N-Acetyl-beta-alanine amidohydrolase (EC 3.5.1.21), encoded by 33959_._333_._peg_._507.

Phosphonate and phosphinate metabolism
- CTP + Ciliatine ⇌ PPi + H+ + CMPciliatine in the cytosol. CTP:ethanolamine-phosphate cytidylyltransferase (EC 2.7.7.14), encoded by 33959_._333_._peg_._863.

Ascorbate and aldarate metabolism
- D-Mucic acid → H2O + 5-Dehydro-4-deoxy-D-glucarate in the cytosol. galactarate hydro-lyase (5-dehydro-4-deoxy-D-glucarate-forming) (EC 4.2.1.42), encoded by 33959_._333_._peg_._153.
- Phosphate + H+ + GDP-L-galactose ⇌ GDP + L-Galactose 1-phosphate in the cytosol. rxn07493 (EC 2.7.7.-, 2.7.7.69), encoded by 33959_._333_._peg_._84.

Taurine and hypotaurine metabolism
- ATP + Acetate ⇌ ADP + Acetylphosphate in the cytosol. ATP:acetate phosphotransferase (EC 2.7.2.1, 2.7.2.15), encoded by 33959_._333_._peg_._4 or 33959_._333_._peg_._725.
- Phosphate + Acetyl-CoA ⇌ CoA + Acetylphosphate in the cytosol. acetyl-CoA:phosphate acetyltransferase (EC 2.3.1.8), encoded by 33959_._333_._peg_._753.

pyruvate fermentation to opines
- H2O + NAD + beta-Alanopine ⇌ NADH + Pyruvate + H+ + beta-Alanine in the cytosol. N-(D-1-carboxyethyl)-beta-alanine:NAD+ oxidoreductase (beta-alanine-forming) (EC 1.5.1.26), encoded by 33959_._333_._peg_._1463 or 33959_._333_._peg_._411.

Phenylalanine metabolism
- NAD + CoA + Acetaldehyde ⇌ NADH + Acetyl-CoA + H+ in the cytosol. acetaldehyde:NAD+ oxidoreductase (CoA-acetylating) (EC 1.2.1.10), encoded by 33959_._333_._peg_._337.
- L-Phenylalanine + H+ → CO2 + Phenethylamine in the cytosol. L-phenylalanine carboxy-lyase (phenylethylamine-forming) (EC 4.1.1.28, 4.1.1.53), encoded by 33959_._333_._peg_._638.

Fatty Acid Degradation
- 2 Acetyl-CoA ⇌ CoA + Acetoacetyl-CoA in the cytosol. Acetyl-CoA:acetyl-CoA C-acetyltransferase (EC 2.3.1.9), encoded by 33959_._333_._peg_._834 or 33959_._333_._peg_._834.
- NAD + 1-Alcohol ⇌ NADH + H+ + RCHO in the cytosol. primary_alcohol:NAD+ oxidoreductase (EC 1.1.1.1, 1.1.1.71), encoded by 33959_._333_._peg_._337.

L-proline biosynthesis II (from arginine)
- H2O + 2 H+ + Citrulline ⇌ CO2 + NH3 + Ornithine in the cytosol. L-Citrulline N5-carbamoyldihydrolase (EC 3.5.1.20), encoded by 33959_._333_._peg_._32 or 33959_._333_._peg_._572 or 33959_._333_._peg_._712.

poly(ribitol phosphate) wall teichoic acid biosynthesis I (B. subtilis)
- UDP-N-acetyl-D-mannosamine + Undecaprenyl diphospho N-acetyl-glucosamine ⇌ UDP + N-Acetyl-beta-D-mannosaminyl-1,4-N-acetyl-D- glucosaminyldiphosphoundecaprenol in the cytosol. UDP-N-acetyl-D-mannosamine:N-acetyl-beta-D-glucosaminyldiphosphoundecaprenol beta-1,4-N-acetylmannosaminyltransferase (EC 2.4.1.187), encoded by 33959_._333_._peg_._364.

Steroid biosynthesis
- S-Adenosyl-L-methionine + Cycloartenol ⇌ S-Adenosyl-homocysteine + H+ + 24-Methylenecycloartanol in the cytosol. rxn07312 (EC 2.1.1.41), encoded by 33959_._333_._peg_._1462.
- S-Adenosyl-L-methionine + Zymosterol ⇌ S-Adenosyl-homocysteine + H+ + Fecosterol in the cytosol. S-Adenosyl-L-methionine:zymosterol C-methyltransferase (EC 2.1.1.41), encoded by 33959_._333_._peg_._1462.

fructan biosynthesis
- 2 Sucrose ⇌ D-Glucose + 1F-beta-D-Fructosylsucrose in the cytosol. sucrose:sucrose 1'-beta-D-fructosyltransferase (EC 2.4.1.99), encoded by 33959_._333_._peg_._367.

glycerol degradation I
- Glycerol [cytosol] ⇌ Glycerol [extracellular]. glycerol transport in/out via diffusion reversible, encoded by 33959_._333_._peg_._978.

citrate lyase activation
- ATP + Dephospho-CoA ⇌ Adenine + 2'-(5''-triphosphoribosyl)-3'-dephospho-CoA in the cytosol. ATP:3'-dephospho-CoA 5-triphosphoribosyltransferase (EC 2.4.2.52, 2.7.8.25), encoded by 33959_._333_._peg_._271.

Inositol phosphate metabolism
- ATP + Inositol 1,3,4,6-tetrakisphosphate ⇌ ADP + Inositol 1,3,4,5,6-pentakisphosphate in the cytosol. ATP:1D-myo-inositol-1,3,4,6-tetrakisphosphate 5-phosphotransferase (EC 2.7.1.140), encoded by 33959_._333_._peg_._475.

Clavulanic acid biosynthesis
- L-Arginine + Glyceraldehyde3-phosphate ⇌ Phosphate + H+ + L-N2-(2-Carboxyethyl)arginine in the cytosol. rxn03762 (EC 2.5.1.66), encoded by 33959_._333_._peg_._1127.

Riboflavin metabolism
- ATP + Riboflavin ⇌ ADP + FMN + H+ in the cytosol. ATP:riboflavin 5'-phosphotransferase (EC 2.7.1.26), encoded by 33959_._333_._peg_._1443 and 33959_._333_._peg_._1443.
- ATP + FMN → PPi + FAD in the cytosol. ATP:FMN adenylyltransferase (EC 2.7.7.2), encoded by 33959_._333_._peg_._1443 and 33959_._333_._peg_._1443.

Synthesis and degradation of ketone bodies
- H2O + Acetyl-CoA + Acetoacetyl-CoA → CoA + H+ + HMG-CoA in the cytosol. acetyl-CoA:acetoacetyl-CoA C-acetyltransferase (thioester-hydrolysing, carboxymethyl-forming) (EC 2.3.3.10, 4.1.3.5), encoded by 33959_._333_._peg_._832.

Ether lipid metabolism
- CMP + 2 H+ + Plasmenylethanolamine ⇌ CDPethanolamine + 1-Alkenyl-2-acylglycerol in the cytosol. rxn07261 (EC 2.7.8.1), encoded by 33959_._333_._peg_._231.
- CDPethanolamine + 1-Alkyl-2-acylglycerol ⇌ CMP + 2 H+ + 1-Alkyl-2-acylglycerophosphoethanolamine in the cytosol. CDPethanolamine:1-alkyl-2-acylglycerol ethanolaminephosphotransferase (EC 2.7.8.1), encoded by 33959_._333_._peg_._231.

succinoglycan biosynthesis
- UDP-galactose + Undecaprenylphosphate ⇌ UMP + alpha-D-Galactosyl-diphosphoundecaprenol in the cytosol. UDP galactose:undecaprenyl-phosphate galactose phosphotransferase (EC 2.7.8.6), encoded by 33959_._333_._peg_._174.

Polycyclic aromatic hydrocarbon degradation
- H2O + NAD + 1-Hydroxy-2-naphthaldehyde ⇌ NADH + 2 H+ + 1-Hydroxy-2-naphthoate in the cytosol. rxn03921 (EC 1.2.1.-), encoded by 33959_._333_._peg_._36.
- H2O + NAD + o-Formylbenzoic acid ⇌ NADH + 2 H+ + Phthalate in the cytosol. 2-formylbenzoate:NAD+ oxidoreductase (EC 1.2.1.78), encoded by 33959_._333_._peg_._36.

Lysine degradation
- 2-Oxo-6-aminocaproate → H2O + H+ + delta1-Piperideine-2-carboxylate in the cytosol. 6-Amino-2-oxohexanoate cyclation, no gene assigned.

Chloroalkane and chloroalkene degradation
- NAD + trans-3-Chloro-2-propene-1-ol ⇌ NADH + H+ + 3-Chloroallyl aldehyde in the cytosol. trans-3-Chloro-2-propene-1-ol:NAD+ oxidoreductase (EC 1.1.1.1), encoded by 33959_._333_._peg_._337.
- NAD + cis-3-Chloro-2-propene-1-ol ⇌ NADH + H+ + cis-3-Chloroallyl aldehyde in the cytosol. cis-3-Chloro-2-propene-1-ol:NAD+ oxidoreductase (EC 1.1.1.1), encoded by 33959_._333_._peg_._337.

Flavone and flavonol biosynthesis
- S-Adenosyl-L-methionine + Apigenin ⇌ S-Adenosyl-homocysteine + H+ + Acacetin in the cytosol. S-Adenosyl-L-methionine:5,7,4'-trihydroxyflavone 4'-O-methyltransferase (EC 2.1.1.75), encoded by 33959_._333_._peg_._1424.

Butanoate metabolism
- ACTN ⇌ (S)-Acetoin in the cytosol. (R)-Acetoin racemase (EC 5.1.2.4), encoded by 33959_._333_._peg_._1607.

rubber biosynthesis
- Isopentenyldiphosphate + Farnesyldiphosphate → PPi + H+ + trans,trans,cis-Geranylgeranyl diphosphate in the cytosol. Farnesyl diphosphate:Isopentenyl diphosphate farnesyl cistransferase (EC 2.5.1.-), encoded by 33959_._333_._peg_._1431.

Nitrogen metabolism
- H2O + NADP + Nitrite ⇌ NADPH + H+ + Nitrate in the cytosol. nitrite:NADP+ oxidoreductase (EC 1.7.1.2, 1.7.1.3), encoded by 33959_._333_._peg_._1184.

sophoraflavanone G biosynthesis
- DMAPP + Leachianone G ⇌ PPi + H+ + Sophoraflavanone G in the cytosol. dimethylallyl-diphosphate:leachianone-G 2''-dimethylallyltransferase (EC 2.5.1.71), encoded by 33959_._333_._peg_._840.

heterolactic fermentation
- NAD + 6-Phospho-D-gluconate ⇌ NADH + CO2 + D-Ribulose5-phosphate in the cytosol. rxn11040 (EC 1.1.1.343, 1.1.1.44), encoded by 33959_._333_._peg_._1263.

ATP biosynthesis
- ADP [cytosol] + Phosphate [cytosol] + 4 H+ [extracellular] ⇌ H2O [cytosol] + ATP [cytosol] + 3 H+ [cytosol]. F(1)-ATPase (EC 3.6.3.14, 7.1.2.2), encoded by 33959_._333_._peg_._263 and 33959_._333_._peg_._264 and 33959_._333_._peg_._265 and 33959_._333_._peg_._266 and 33959_._333_._peg_._267.

D-Alanine metabolism
- L-Alanine ⇌ D-Alanine in the cytosol. alanine racemase (EC 5.1.1.1), encoded by 33959_._333_._peg_._1080 or 33959_._333_._peg_._1909.
- ATP + 2 D-Alanine → ADP + Phosphate + H+ + Ala-Ala in the cytosol. D-AlanineD-Alanine ligase (ADP-forming) (EC 6.3.2.4), no gene assigned.

Lipopolysaccharide biosynthesis
- CTP + KDO → PPi + H+ + CMP-KDO in the cytosol. CTP:3-deoxy-D-manno-octulosonate cytidylyltransferase (EC 2.7.7.38), encoded by 33959_._333_._peg_._1432.

superpathway of methylglyoxal degradation
- D-Lactate + Ubiquinone-8 → Pyruvate + Ubiquinol-8 in the cytosol. D-lactate dehydrogenase (EC 1.1.-.-, 1.1.2.4, 1.1.5.-), encoded by 33959_._333_._peg_._582.

aerobic respiration I (cytochrome c)
- NADH + H+ + Ubiquinone-8 → NAD + Ubiquinol-8 in the cytosol. dihydronicotinamide adenine dinucleotide-coenzyme Q reductase (EC 1.6.5.2, 1.6.5.3, 1.6.5.9), encoded by 33959_._333_._peg_._631.

dibenzothiophene desulfurization
- H2O + 2'-Hydroxybiphenyl-2-sulfinate ⇌ Sulfite + 2-Biphenylol in the cytosol. 2'-hydroxybiphenyl-2-sulfinate sulfohydrolase (EC 3.13.1.3), encoded by 33959_._333_._peg_._1140.

lactose degradation II
- H2O + 3-Ketolactose ⇌ beta-D-Glucose + 3-Keto-beta-D-galactose in the cytosol. 3-Ketolactose galactohydrolase (EC 3.2.1.23), encoded by 33959_._333_._peg_._779 or 33959_._333_._peg_._943.

Carotenoid biosynthesis
- Violaxanthin ⇌ Neoxanthin in the cytosol. violaxanthin-neoxanthin isomerase (epoxide-opening) (EC 5.3.99.9), encoded by 33959_._333_._peg_._1009 or 33959_._333_._peg_._455.
- 9'-cis-Neoxanthin ⇌ 9-cis-Violaxanthin in the cytosol. violaxanthin-neoxanthin isomerase (epoxide-opening) (EC 5.3.99.9), encoded by 33959_._333_._peg_._1009 or 33959_._333_._peg_._455.

Cyanoamino acid metabolism
- (Z)-Phenylacetaldehyde oxime ⇌ H2O + Benzyl cyanide in the cytosol. (Z)-phenylacetaldehyde-oxime hydro-lyase (EC 4.99.1.7), encoded by 33959_._333_._peg_._1080.

ophiobolin F biosynthesis
- Isopentenyldiphosphate + Geranylgeranyl diphosphate → PPi + H+ + pendp in the cytosol. geranylgeranyl-diphosphate:isopentenyl-diphosphate transtransferase (EC 2.5.1.81), encoded by 33959_._333_._peg_._1220.

Metabolism of xenobiotics by cytochrome P450
- NADH + H+ + Chloral hydrate ⇌ H2O + NAD + Trichloroethanol in the cytosol. Trichloroethanol:NAD+ oxidoreductase (EC 1.1.1.1), encoded by 33959_._333_._peg_._337.

Glycosphingolipid biosynthesis - ganglio series
- CMP-N-acetylneuraminate + GM3 ⇌ CMP + H+ + GD3 in the cytosol. CMP-N-acetylneuraminate:alpha-N-acetylneuraminyl-2,3-beta-D-galactoside alpha-2,8-N-acetylneuraminyltransferase (EC 2.4.99.8), encoded by 33959_._333_._peg_._1619.
- H2O + GM1 ⇌ Galactose + GM2 in the cytosol. D-Galactosyl-N-acetyl-D-galactosaminyl-(N-acetylneuraminyl)-D- galactosyl-D-glucosylceramide galactohydrolase (EC 3.2.1.23), encoded by 33959_._333_._peg_._779 or 33959_._333_._peg_._943.

Benzoate degradation
- H+ + 4-Carboxymuconolactone → CO2 + 3-oxoadipate-enol-lactone in the cytosol. 4-Carboxymuconolactone carboxy-lyase (EC 4.1.1.44), encoded by 33959_._333_._peg_._342 or 33959_._333_._peg_._343.
- H2O + NADP + CO2 + Quinol → NADPH + O2 + 2 H+ + 4-Hydroxybenzoate in the cytosol. 4-hydroxybenzoate,NADPH:oxygen oxidoreductase (1-hydroxylating, decarboxylating) (EC 1.14.13.64), no gene assigned.

vicianin bioactivation
- Mandelonitrile + Vicianose ⇌ H2O + (R)-Vicianin in the cytosol. rxn02604 (EC 3.2.1.119), encoded by 33959_._333_._peg_._1363.

L-lysine biosynthesis V
- NADPH + H+ + N2-Acetyl-L-aminoadipyl-delta-phosphate → NADP + Phosphate + N2-Acetyl-L-aminoadipate semialdehyde in the cytosol. rxn04658 (EC 1.2.1.-), encoded by 33959_._333_._peg_._36.

Glycerolipid metabolism
- NAD + Glycerol ⇌ NADH + H+ + D-Glyceraldehyde in the cytosol. Glycerol:NAD+ oxidoreductase (EC 1.1.1.-, 1.1.1.1, 1.1.1.21), encoded by 33959_._333_._peg_._337.

Drug metabolism - other enzymes
- H2O + H+ + 5'-Deoxy-5-fluorocytidine ⇌ NH3 + Doxifluridine in the cytosol. 5'-deoxy-5-fluorocytidine aminohydrolase (EC 3.5.4.5), encoded by 33959_._333_._peg_._1622 or 33959_._333_._peg_._1782.

C5-Branched dibasic acid metabolism
- CO2 + 2-Oxobutyrate ⇌ H+ + Methyloxaloacetate in the cytosol. methyloxaloacetate carboxy-lyase (2-oxobutanoate-forming) (EC 4.1.1.3), encoded by 33959_._333_._peg_._1773.

sedoheptulose bisphosphate bypass
- ATP + Sedoheptulose7-phosphate ⇌ ADP + H+ + Sedoheptulose 1,7-bisphosphate in the cytosol. ATP:Sedoheptulose 7-phosphate 1-phosphotransferase (EC 2.7.1.11), encoded by 33959_._333_._peg_._113 or (33959_._333_._peg_._1288 or 33959_._333_._peg_._1289).

Glyoxylate and dicarboxylate metabolism
- H+ + Hydroxypyruvate ⇌ CO2 + Glycolaldehyde in the cytosol. hydroxypyruvate carboxy-lyase (glycolaldehyde-forming) (EC 4.1.1.40), encoded by 33959_._333_._peg_._342 or 33959_._333_._peg_._343.

pentose phosphate pathway (oxidative branch) I
- NADP + D-glucose-6-phosphate ⇌ NADPH + H+ + 6-phospho-D-glucono-1-5-lactone in the cytosol. D-glucose-6-phosphate:NADP+ 1-oxidoreductase (EC 1.1.1.363, 1.1.1.49), encoded by 33959_._333_._peg_._1825.

Folate biosynthesis
- ATP + L-Glutamate + Dihydropteroate → ADP + Phosphate + H+ + Dihydrofolate in the cytosol. 7,8-dihydropteroate:L-glutamate ligase (ADP-forming) (EC 6.3.2.12, 6.3.2.17), encoded by 33959_._333_._peg_._243 and 33959_._333_._peg_._243.
- ATP + L-Glutamate + Tetrahydrofolate → ADP + Phosphate + H+ + THF-L-glutamate in the cytosol. Tetrahydrofolate:L-glutamate gamma-ligase (ADP-forming) (EC 6.3.2.17), encoded by 33959_._333_._peg_._243 and 33959_._333_._peg_._243.

superpathway of pentose and pentitol degradation
- D-Arabinonate ⇌ H2O + 2-Dehydro-3-deoxy-D-xylonate in the cytosol. D-Arabinonate hydro-lyase (EC 4.2.1.5), encoded by 33959_._333_._peg_._811.

enterobacterial common antigen biosynthesis
- UDP-N-acetylglucosamine + Undecaprenylphosphate → UMP + Undecaprenyl diphospho N-acetyl-glucosamine in the cytosol. UDP-N-acetyl-D-glucosamine:undecaprenyl-phosphate N-acetyl-D-glucosamine phosphotransferase (EC 2.7.8.33), no gene assigned.

heptadecane biosynthesis
- ATP + ocdca + ACP → PPi + AMP + 2 H+ + Octadecanoyl-ACP in the cytosol. stearate-[acyl-carrier-protein] ligase (EC 6.2.1.20), no gene assigned.

L-leucine degradation I
- NAD + CoA + 4MOP → NADH + CO2 + Isovaleryl-CoA in the cytosol. 4-methyl-2-oxopentanoate:NAD+ oxidoreductase (CoA-mehtylpropanoylating) (EC 1.2.1.25), no gene assigned.

glycine betaine biosynthesis IV (from glycine)
- S-Adenosyl-homocysteine + H+ + BET → S-Adenosyl-L-methionine + Dimethylglycine in the cytosol. S-adenosyl-L-methionine:N,N-dimethylglycine N-methyltransferase (EC 2.1.1.-, 2.1.1.157, 2.1.1.161), no gene assigned.
- S-Adenosyl-homocysteine + H+ + Dimethylglycine → S-Adenosyl-L-methionine + Sarcosine in the cytosol. S-adenosyl-L-methionine:sarcosine N-methyltransferase (EC 2.1.1.-, 2.1.1.156, 2.1.1.157), no gene assigned.

Fatty acid biosynthesis
- CoA + CO2 + Acetoacetyl-ACP → Acetyl-CoA + Malonyl-acyl-carrierprotein- in the cytosol. FabH (EC 2.3.1.180), no gene assigned.

L-isoleucine degradation I
- NAD + CoA + 3MOP → NADH + CO2 + 2-Methylbutyryl-CoA in the cytosol. (S)-3-methyl-2-oxopentanoate:NAD+ 2-oxidoreductase (CoA-methylbutanoylating) (EC 1.2.1.-, 1.2.1.25), no gene assigned.

superpathway of chorismate metabolism
- 1-4-Dihydroxy-2-naphthoate + Farnesylfarnesylgeraniol → CO2 + PPi + 2-Demethylmenaquinol 8 in the cytosol. 1,4-dihydroxy-2-naphthoate octaprenyltransferase (EC 2.5.1.74), no gene assigned.
- S-Adenosyl-L-methionine + 2-Demethylmenaquinol 8 → S-Adenosyl-homocysteine + H+ + Menaquinol 8 in the cytosol. S-adenosylmethione:2-demthylmenaquinole methyltransferase (menaquinone 8) (EC 2.1.1.163), no gene assigned.